A KEGG organism pathway
Organism: Edaphobacter sp. 12200R-103 (Prokaryotes > Bacteria > Acidobacteriota > Edaphobacter) (part 2 of 6)
Genes are placed on KEGG's reference pathway by orthology. The organism may not use every step.

Reaction sequence 15:
1) IMP <=> Xanthosine 5'-phosphate. IMP + NAD+ + H2O <=> Xanthosine 5'-phosphate + NADH + H+ (R01130, EC 1.1.1.205). Catalysed by IMP dehydrogenase: guaB (GWR55_18695).
2) Xanthosine 5'-phosphate <=> GMP. ATP + Xanthosine 5'-phosphate + Ammonia <=> AMP + Diphosphate + GMP (R01230, EC 6.3.5.2). Catalysed by GMP synthase (glutamine-hydrolysing): guaA (GWR55_02495), GWR55_08285. Alternatively: ATP + Xanthosine 5'-phosphate + L-Glutamine + H2O <=> AMP + Diphosphate + GMP + L-Glutamate (R01231, EC 6.3.5.2). Catalysed by GMP synthase (glutamine-hydrolysing): guaA, GWR55_08285.
3) GMP <=> GDP. ATP + GMP <=> ADP + GDP (R00332, EC 2.7.4.8). Catalysed by guanylate kinase: gmk (GWR55_01925).
4) GDP <=> GTP. ATP + GDP <=> ADP + GTP (R00330, EC 2.7.4.6). Catalysed by nucleoside-diphosphate kinase: ndk.

Reaction sequence 16:
1) UMP <=> UDP. ATP + UMP <=> ADP + UDP (R00158, EC 2.7.4.22). Catalysed by uridylate kinase: GWR55_09435.
2) UDP <=> UTP. ATP + UDP <=> ADP + UTP (R00156, EC 2.7.4.6). Catalysed by nucleoside-diphosphate kinase: ndk.
3) UTP <=> CTP. ATP + UTP + Ammonia <=> ADP + Orthophosphate + CTP (R00571, EC 6.3.4.2). Catalysed by CTP synthase: GWR55_15295. Alternatively: ATP + UTP + L-Glutamine + H2O <=> ADP + Orthophosphate + CTP + L-Glutamate (R00573, EC 6.3.4.2). Catalysed by CTP synthase: GWR55_15295.
4) CTP <=> CDP. ATP + CDP <=> ADP + CTP (R00570, EC 2.7.4.6). Catalysed by nucleoside-diphosphate kinase: ndk.

Reaction sequence 17:
1) Sedoheptulose 7-phosphate <=> D-glycero-beta-D-manno-Heptose 7-phosphate (R05645, EC 5.3.1.28). Catalysed by D-sedoheptulose 7-phosphate isomerase: GWR55_07740.
2) D-glycero-beta-D-manno-Heptose 7-phosphate <=> D-glycero-beta-D-manno-Heptose 1,7-bisphosphate. ATP + D-glycero-beta-D-manno-Heptose 7-phosphate <=> ADP + D-glycero-beta-D-manno-Heptose 1,7-bisphosphate (R05646, EC 2.7.1.167). Catalysed by D-beta-D-heptose 7-phosphate kinase / D-beta-D-heptose 1-phosphate adenosyltransferase: hldE (GWR55_05135).
3) D-glycero-beta-D-manno-Heptose 1,7-bisphosphate <=> D-glycero-beta-D-manno-Heptose 1-phosphate. D-glycero-beta-D-manno-Heptose 1,7-bisphosphate + H2O <=> D-glycero-beta-D-manno-Heptose 1-phosphate + Orthophosphate (R05647, EC 3.1.3.82). Catalysed by D-glycero-D-manno-heptose 1,7-bisphosphate phosphatase: GWR55_15495.
4) D-glycero-beta-D-manno-Heptose 1-phosphate <=> ADP-D-glycero-beta-D-manno-heptose. ATP + D-glycero-beta-D-manno-Heptose 1-phosphate <=> Diphosphate + ADP-D-glycero-beta-D-manno-heptose (R05644, EC 2.7.7.70). Catalysed by D-beta-D-heptose 7-phosphate kinase / D-beta-D-heptose 1-phosphate adenosyltransferase: hldE.
5) ADP-D-glycero-beta-D-manno-heptose <=> ADP-L-glycero-beta-D-manno-heptose (R05176, EC 5.1.3.20). Catalysed by ADP-L-glycero-D-manno-heptose 6-epimerase: rfaD (GWR55_05140).

Reaction sequence 18:
1) L-Aspartate <=> Iminoaspartate. L-Aspartate + Oxygen <=> Iminoaspartate + Hydrogen peroxide (R00481, EC 1.4.3.16). Catalysed by L-aspartate oxidase: nadB (GWR55_00950).
2) Iminoaspartate <=> Quinolinate. Quinolinate + 2 H2O + Orthophosphate <=> Iminoaspartate + Glycerone phosphate (R04292, EC 2.5.1.72). Catalysed by quinolinate synthase: nadA (GWR55_00995).
3) Quinolinate <=> Nicotinate D-ribonucleotide. Nicotinate D-ribonucleotide + Diphosphate + CO2 <=> Quinolinate + 5-Phospho-alpha-D-ribose 1-diphosphate (R03348, EC 2.4.2.19). Catalysed by nicotinate-nucleotide pyrophosphorylase (carboxylating): nadC (GWR55_10070).
4) Nicotinate D-ribonucleotide <=> Deamino-NAD+. ATP + Nicotinate D-ribonucleotide <=> Diphosphate + Deamino-NAD+ (R03005, EC 2.7.7.18). Catalysed by nicotinate-nucleotide adenylyltransferase: nadD (GWR55_14380).
5) Deamino-NAD+ <=> NAD+. ATP + Deamino-NAD+ + L-Glutamine + H2O <=> AMP + Diphosphate + NAD+ + L-Glutamate (R00257, EC 6.3.5.1). Catalysed by NAD+ synthase (glutamine-hydrolysing): GWR55_06845.

Reaction sequence 19:
1) Pantothenate <=> D-4'-Phosphopantothenate. ATP + Pantothenate <=> ADP + D-4'-Phosphopantothenate (R03018, EC 2.7.1.33). Catalysed by type I pantothenate kinase: GWR55_07160.
2) D-4'-Phosphopantothenate <=> (R)-4'-Phosphopantothenoyl-L-cysteine. CTP + D-4'-Phosphopantothenate + L-Cysteine <=> CMP + Diphosphate + (R)-4'-Phosphopantothenoyl-L-cysteine (R04231, EC 6.3.2.5). Catalysed by phosphopantothenoylcysteine decarboxylase / phosphopantothenate---cysteine ligase: coaBC (GWR55_13620).
3) (R)-4'-Phosphopantothenoyl-L-cysteine <=> Pantetheine 4'-phosphate. (R)-4'-Phosphopantothenoyl-L-cysteine <=> Pantetheine 4'-phosphate + CO2 (R03269, EC 4.1.1.36). Catalysed by phosphopantothenoylcysteine decarboxylase / phosphopantothenate---cysteine ligase: coaBC.
4) Pantetheine 4'-phosphate <=> Dephospho-CoA. ATP + Pantetheine 4'-phosphate <=> Diphosphate + Dephospho-CoA (R03035, EC 2.7.7.3). Catalysed by pantetheine-phosphate adenylyltransferase: coaD (GWR55_10240).
5) Dephospho-CoA <=> CoA. ATP + Dephospho-CoA <=> ADP + CoA (R00130, EC 2.7.1.24). Catalysed by dephospho-CoA kinase: GWR55_15210.

Reaction sequence 20:
1) D-Galactonate <=> 2-Dehydro-3-deoxy-D-galactonate. D-Galactonate <=> 2-Dehydro-3-deoxy-D-galactonate + H2O (R03033, EC 4.2.1.6). Catalysed by galactonate dehydratase: GWR55_16630, dgoD (GWR55_16635), GWR55_16775.
2) 2-Dehydro-3-deoxy-D-galactonate <=> 2-Dehydro-3-deoxy-6-phospho-D-galactonate. ATP + 2-Dehydro-3-deoxy-D-galactonate <=> ADP + 2-Dehydro-3-deoxy-6-phospho-D-galactonate (R03387, EC 2.7.1.58). Catalysed by 2-dehydro-3-deoxygalactonokinase: GWR55_16780.
3) 2-Dehydro-3-deoxy-6-phospho-D-galactonate <=> D-Glyceraldehyde 3-phosphate. 2-Dehydro-3-deoxy-6-phospho-D-galactonate <=> Pyruvate + D-Glyceraldehyde 3-phosphate (R01064, EC 4.1.2.21). Catalysed by 2-dehydro-3-deoxyphosphogalactonate aldolase: GWR55_16785.
4) D-Glyceraldehyde 3-phosphate <=> 3-Phospho-D-glyceroyl phosphate. Reaction R01061 (gap), as in step 6 of reaction sequence 5.
5) 3-Phospho-D-glyceroyl phosphate <=> 3-Phospho-D-glycerate. Reaction R01512 (GWR55_01445), as in step 7 of reaction sequence 5.

Reaction sequence 21:
1) IMP <=> N6-(1,2-Dicarboxyethyl)-AMP. GTP + IMP + L-Aspartate <=> GDP + Orthophosphate + N6-(1,2-Dicarboxyethyl)-AMP (R01135, EC 6.3.4.4). Catalysed by adenylosuccinate synthase: GWR55_17435.
2) N6-(1,2-Dicarboxyethyl)-AMP <=> AMP. N6-(1,2-Dicarboxyethyl)-AMP <=> Fumarate + AMP (R01083, EC 4.3.2.2). Catalysed by adenylosuccinate lyase: GWR55_07830.
3) AMP <=> ADP. ATP + AMP <=> 2 ADP (R00127, EC 2.7.4.3). Catalysed by adenylate kinase: GWR55_18590.
4) ADP <=> ATP. ATP + NDP <=> ADP + Nucleoside triphosphate (R00331, EC 2.7.4.6). Catalysed by nucleoside-diphosphate kinase: ndk.

Reaction sequence 22:
1) D-Ribulose 5-phosphate <=> D-Arabinose 5-phosphate. D-Arabinose 5-phosphate <=> D-Ribulose 5-phosphate (R01530, EC 5.3.1.13). Catalysed by arabinose-5-phosphate isomerase: GWR55_06670.
2) D-Arabinose 5-phosphate <=> 3-Deoxy-D-manno-octulosonate 8-phosphate. 3-Deoxy-D-manno-octulosonate 8-phosphate + Orthophosphate <=> Phosphoenolpyruvate + D-Arabinose 5-phosphate + H2O (R03254, EC 2.5.1.55). Catalysed by 2-dehydro-3-deoxyphosphooctonate aldolase (KDO 8-P synthase): kdsA (GWR55_09925).
3) 3-Deoxy-D-manno-octulosonate 8-phosphate <=> 3-Deoxy-D-manno-octulosonate. 3-Deoxy-D-manno-octulosonate 8-phosphate + H2O <=> 3-Deoxy-D-manno-octulosonate + Orthophosphate (R03350, EC 3.1.3.45). Catalysed by 3-deoxy-D-manno-octulosonate 8-phosphate phosphatase (KDO 8-P phosphatase): GWR55_17855.
4) 3-Deoxy-D-manno-octulosonate <=> CMP-3-deoxy-D-manno-octulosonate. CTP + 3-Deoxy-D-manno-octulosonate <=> Diphosphate + CMP-3-deoxy-D-manno-octulosonate (R03351, EC 2.7.7.38). Catalysed by 3-deoxy-manno-octulosonate cytidylyltransferase (CMP-KDO synthetase): kdsB (GWR55_17640).

Reaction sequence 23:
1) D-Ribulose 5-phosphate + Formaldehyde <=> D-arabino-Hex-3-ulose 6-phosphate (R05338, EC 4.1.2.43). Catalysed by 3-hexulose-6-phosphate synthase / 6-phospho-3-hexuloisomerase: GWR55_03245.
2) D-arabino-Hex-3-ulose 6-phosphate <=> D-Fructose 6-phosphate (R05339, EC 5.3.1.27). Catalysed by 3-hexulose-6-phosphate synthase / 6-phospho-3-hexuloisomerase: GWR55_03245.
3) D-Fructose 6-phosphate <=> D-Fructose 1,6-bisphosphate. Reaction R00756 (GWR55_04745), as in step 3 of reaction sequence 5.
4) D-Fructose 1,6-bisphosphate <=> D-Glyceraldehyde 3-phosphate. Reaction R01068 (GWR55_07910), as in step 4 of reaction sequence 5.

Reaction sequence 24:
1) alpha-D-Glucose <=> alpha-D-Glucose 6-phosphate. Reaction R01786 (GWR55_17400, glk), as in step 1 of reaction sequence 5. Alternatively: Reaction R02189 (GWR55_08665), as in step 1 of reaction sequence 5.
2) alpha-D-Glucose 6-phosphate <=> D-Glucose 1-phosphate. D-Glucose 1-phosphate <=> alpha-D-Glucose 6-phosphate (R00959, EC 5.4.2.2). Catalysed by phosphoglucomutase: GWR55_06820.
3) D-Glucose 1-phosphate <=> UDP-glucose. UTP + D-Glucose 1-phosphate <=> Diphosphate + UDP-glucose (R00289, EC 2.7.7.9). Catalysed by UTP--glucose-1-phosphate uridylyltransferase: galU (GWR55_12485).

Reaction sequence 25:
1) Glycine + Lipoylprotein <=> [Protein]-S8-aminomethyldihydrolipoyllysine + CO2 (R03425, EC 1.4.4.2). Catalysed by glycine cleavage system P protein (glycine dehydrogenase) subunit 1: GWR55_09665; glycine cleavage system P protein (glycine dehydrogenase) subunit 2: GWR55_09675.
2) [Protein]-S8-aminomethyldihydrolipoyllysine + Tetrahydrofolate <=> Dihydrolipoylprotein + 5,10-Methylenetetrahydrofolate + Ammonia (R04125, EC 2.1.2.10). Catalysed by glycine cleavage system T protein (aminomethyltransferase): gcvT (GWR55_09650).
3) Dihydrolipoylprotein <=> Lipoylprotein. Dihydrolipoylprotein + NAD+ <=> Lipoylprotein + NADH + H+ (R03815, EC 1.8.1.4). Catalysed by dihydrolipoyl dehydrogenase: lpdA (GWR55_14080).
4) From the substrate of step 2: Glycine + Tetrahydrofolate <=> Ammonia + 5,10-Methylenetetrahydrofolate. Glycine + Tetrahydrofolate + NAD+ <=> 5,10-Methylenetetrahydrofolate + Ammonia + CO2 + NADH + H+ (R01221, EC 1.4.1.27). Catalysed by glycine cleavage system P protein (glycine dehydrogenase) subunit 1: GWR55_09665; glycine cleavage system P protein (glycine dehydrogenase) subunit 2: GWR55_09675; dihydrolipoyl dehydrogenase: lpdA; glycine cleavage system T protein (aminomethyltransferase): gcvT; glycine cleavage system H protein: gcvH (GWR55_09660).

Reaction sequence 26:
1) D-Galactose <=> alpha-D-Galactose (R10619, EC 5.1.3.3). Catalysed by aldose 1-epimerase: GWR55_03755, GWR55_06100, GWR55_11030.
2) alpha-D-Galactose <=> alpha-D-Galactose 1-phosphate. ATP + alpha-D-Galactose <=> ADP + alpha-D-Galactose 1-phosphate (R01092, EC 2.7.1.6). Catalysed by galactokinase: galK (GWR55_05615).
3) alpha-D-Galactose 1-phosphate + UDP-glucose <=> UDP-alpha-D-galactose + D-Glucose 1-phosphate. UDP-glucose + alpha-D-Galactose 1-phosphate <=> D-Glucose 1-phosphate + UDP-alpha-D-galactose (R00955, EC 2.7.7.12). Catalysed by UDPglucose--hexose-1-phosphate uridylyltransferase: GWR55_05610.
4) UDP-alpha-D-galactose <=> UDP-glucose. UDP-glucose <=> UDP-alpha-D-galactose (R00291, EC 5.1.3.2). Catalysed by UDP-glucose 4-epimerase: galE (GWR55_08870).

Reaction sequence 27:
1) 3-Methyl-2-oxobutanoic acid + Acetyl-CoA <=> alpha-Isopropylmalate. alpha-Isopropylmalate + CoA <=> Acetyl-CoA + 3-Methyl-2-oxobutanoic acid + H2O (R01213, EC 2.3.3.13). Catalysed by 2-isopropylmalate synthase: GWR55_08910.
2) alpha-Isopropylmalate => (2R,3S)-3-Isopropylmalate. alpha-Isopropylmalate <=> 2-Isopropylmaleate + H2O (R03968, EC 4.2.1.33). Catalysed by 3-isopropylmalate/(R)-2-methylmalate dehydratase large subunit: leuC (GWR55_08930); 3-isopropylmalate/(R)-2-methylmalate dehydratase small subunit: leuD (GWR55_08935). Then: (2R,3S)-3-Isopropylmalate <=> 2-Isopropylmaleate + H2O (R04001, EC 4.2.1.33). Catalysed by 3-isopropylmalate/(R)-2-methylmalate dehydratase large subunit: leuC; 3-isopropylmalate/(R)-2-methylmalate dehydratase small subunit: leuD.
3) (2R,3S)-3-Isopropylmalate <=> 4-Methyl-2-oxopentanoate. (2R,3S)-3-Isopropylmalate + NAD+ <=> (2S)-2-Isopropyl-3-oxosuccinate + NADH + H+ (R04426, EC 1.1.1.85). Catalysed by 3-isopropylmalate dehydrogenase: leuB (GWR55_08915). Then: 4-Methyl-2-oxopentanoate + CO2 <=> (2S)-2-Isopropyl-3-oxosuccinate (R01652). Non-enzymatic.

Reaction sequence 28 (genes listed for only part of it):
1) Acetyl-CoA <=> Malonyl-CoA. ATP + Acetyl-CoA + HCO3- <=> ADP + Orthophosphate + Malonyl-CoA (R00742, EC 6.4.1.2). Catalysed by acetyl-CoA carboxylase, biotin carboxylase subunit: accC (GWR55_04715), accC (GWR55_14655); acetyl-CoA carboxylase carboxyl transferase subunit alpha: GWR55_04315; acetyl-CoA carboxylase carboxyl transferase subunit beta: GWR55_14145; acetyl-CoA carboxylase biotin carboxyl carrier protein: accB (GWR55_04720).
2) Malonyl-CoA <=> Malonyl-[acyl-carrier protein]. Malonyl-CoA + Acyl-carrier protein <=> CoA + Malonyl-[acyl-carrier protein] (R01626, EC 2.3.1.39). Catalysed by [acyl-carrier-protein] S-malonyltransferase: GWR55_15265.
3) From the substrate of step 1: Acetyl-CoA <=> Acetyl-[acyl-carrier protein]. Reaction R01624. No gene is listed for this step.
4) Acetyl-[acyl-carrier protein] + Malonyl-[acyl-carrier protein] <=> Acetoacetyl-[acp]. Reaction R04355 (fabF), as in step 1 of reaction sequence 1.
Alternative to steps 3-4: Acetyl-CoA + Malonyl-[acyl-carrier protein] <=> Acetoacetyl-[acp]. Acetyl-CoA + Malonyl-[acyl-carrier protein] <=> Acetoacetyl-[acp] + CoA + CO2 (R10707, EC 2.3.1.180). Catalysed by 3-oxoacyl-[acyl-carrier-protein] synthase III: GWR55_09035.

Reaction sequence 29:
1) D-Glucose 1-phosphate <=> dTDP-glucose. dTTP + D-Glucose 1-phosphate <=> Diphosphate + dTDP-glucose (R02328, EC 2.7.7.24). Catalysed by glucose-1-phosphate thymidylyltransferase: rfbA (GWR55_15480).
2) dTDP-glucose <=> dTDP-4-oxo-6-deoxy-D-glucose. dTDP-glucose <=> dTDP-4-oxo-6-deoxy-D-glucose + H2O (R06513, EC 4.2.1.46). Catalysed by dTDP-glucose 4,6-dehydratase: GWR55_05325, rfbB (GWR55_15475).
3) dTDP-4-oxo-6-deoxy-D-glucose <=> dTDP-4-dehydro-beta-L-rhamnose (R06514, EC 5.1.3.13). Catalysed by dTDP-4-dehydrorhamnose 3,5-epimerase: rfbC (GWR55_15500).
4) dTDP-4-dehydro-beta-L-rhamnose <=> dTDP-L-rhamnose. dTDP-L-rhamnose + NADP+ <=> dTDP-4-dehydro-beta-L-rhamnose + NADPH + H+ (R02777, EC 1.1.1.133). Catalysed by dTDP-4-dehydrorhamnose reductase: rfbD (GWR55_15485).

Reaction sequence 30 (genes listed for only part of it):
1) D-Glucose 1-phosphate <=> UDP-glucose. Reaction R00289 (galU), as in step 3 of reaction sequence 24.
2) UDP-glucose <=> Amylose. Reaction R00292. No gene is listed for this step.
3) From the substrate of step 1: D-Glucose 1-phosphate <=> ADP-glucose. ATP + D-Glucose 1-phosphate <=> Diphosphate + ADP-glucose (R00948, EC 2.7.7.27). Catalysed by glucose-1-phosphate adenylyltransferase: glgC (GWR55_09620).
4) ADP-glucose <=> Amylose. ADP-glucose + Amylose <=> ADP + Amylose (R02421, EC 2.4.1.21). Catalysed by starch synthase: glgA (GWR55_07325).
5) Amylose <=> Starch (R02110, EC 2.4.1.18). Catalysed by 1,4-alpha-glucan branching enzyme: GWR55_18920.

Reaction sequence 31:
1) Octanoyl-[acp] <=> [Lipoyl-carrier protein E2]-N6-octanoyl-L-lysine. Octanoyl-[acp] + Lipoyl-carrier protein E2 <=> [Lipoyl-carrier protein E2]-N6-octanoyl-L-lysine + Acyl-carrier protein (R12427, EC 2.3.1.181). Catalysed by lipoyl(octanoyl) transferase: lipB (GWR55_14065).
2) [Lipoyl-carrier protein E2]-N6-octanoyl-L-lysine <=> Enzyme N6-(dihydrolipoyl)lysine. [Lipoyl-carrier protein E2]-N6-octanoyl-L-lysine + [Fe-S] cluster scaffold protein carrying a [4Fe-4S]2+ cluster + 2 S-Adenosyl-L-methionine + 2 Reduced [2Fe-2S] ferredoxin + 8 H+ <=> Enzyme N6-(dihydrolipoyl)lysine + [Fe-S] cluster scaffold protein + 2 Hydrogen sulfide + 4 Fe2+ + 2 L-Methionine + 2 5'-Deoxyadenosine + 2 Oxidized [2Fe-2S] ferredoxin (R12423, EC 2.8.1.8). Catalysed by lipoyl synthase: lipA (GWR55_14775).
3) From the substrate of step 1: Octanoyl-[acp] <=> [Glycine cleavage system H]-N6-octanoyl-L-lysine. Octanoyl-[acp] + Glycine cleavage system H <=> [Glycine cleavage system H]-N6-octanoyl-L-lysine + Acyl-carrier protein (R12428, EC 2.3.1.181). Catalysed by lipoyl(octanoyl) transferase: lipB.
4) [Glycine cleavage system H]-N6-octanoyl-L-lysine <=> Dihydrolipoylprotein. [Glycine cleavage system H]-N6-octanoyl-L-lysine + [Fe-S] cluster scaffold protein carrying a [4Fe-4S]2+ cluster + 2 S-Adenosyl-L-methionine + 2 Reduced [2Fe-2S] ferredoxin + 8 H+ <=> Dihydrolipoylprotein + [Fe-S] cluster scaffold protein + 2 Hydrogen sulfide + 4 Fe2+ + 2 L-Methionine + 2 5'-Deoxyadenosine + 2 Oxidized [2Fe-2S] ferredoxin (R12424, EC 2.8.1.8). Catalysed by lipoyl synthase: lipA.

Reaction sequence 32:
1) L-Ornithine <=> L-Glutamate 5-semialdehyde. L-Ornithine + 2-Oxoglutarate <=> L-Glutamate 5-semialdehyde + L-Glutamate (R00667, EC 2.6.1.13). Catalysed by ornithine--oxo-acid transaminase: rocD (GWR55_09720).
2) L-Glutamate 5-semialdehyde <=> (S)-1-Pyrroline-5-carboxylate. L-Glutamate 5-semialdehyde <=> (S)-1-Pyrroline-5-carboxylate + H2O (R03314). Non-enzymatic.
3) (S)-1-Pyrroline-5-carboxylate <=> L-Proline. L-Proline + NAD+ <=> (S)-1-Pyrroline-5-carboxylate + NADH + H+ (R01248, EC 1.5.1.2). Catalysed by pyrroline-5-carboxylate reductase: proC (GWR55_05800). Alternatively: L-Proline + NADP+ <=> (S)-1-Pyrroline-5-carboxylate + NADPH + H+ (R01251, EC 1.5.1.2). Catalysed by pyrroline-5-carboxylate reductase: proC.
4) L-Proline <=> (S)-1-Pyrroline-5-carboxylate. L-Proline + Quinone <=> (S)-1-Pyrroline-5-carboxylate + Hydroquinone (R01253, EC 1.5.5.2). Catalysed by proline dehydrogenase: GWR55_00550.

Reaction sequence 33:
1) Phosphatidate <=> CDP-diacylglycerol. CTP + Phosphatidate <=> Diphosphate + CDP-diacylglycerol (R01799, EC 2.7.7.41). Catalysed by phosphatidate cytidylyltransferase: GWR55_00235.
2) CDP-diacylglycerol <=> Phosphatidylserine. CDP-diacylglycerol + L-Serine <=> CMP + Phosphatidylserine (R01800, EC 2.7.8.8). Catalysed by CDP-diacylglycerol---serine O-phosphatidyltransferase: pssA (GWR55_01635).
3) Phosphatidylserine <=> Phosphatidylethanolamine. Phosphatidylserine <=> Phosphatidylethanolamine + CO2 (R02055, EC 4.1.1.65). Catalysed by phosphatidylserine decarboxylase: GWR55_01630.

Reaction sequence 34:
1) Phosphoenolpyruvate + CO2 <=> Oxaloacetate. Orthophosphate + Oxaloacetate <=> H2O + Phosphoenolpyruvate + CO2 (R00345, EC 4.1.1.31). Catalysed by phosphoenolpyruvate carboxylase: ppc (GWR55_15225).
2) Oxaloacetate <=> (S)-Malate. (S)-Malate + NAD+ <=> Oxaloacetate + NADH + H+ (R00342, EC 1.1.1.37). Catalysed by malate dehydrogenase: mdh (GWR55_06020).

Reaction sequence 35:
1) GDP-mannose <=> GDP-4-dehydro-6-deoxy-D-mannose. GDP-mannose <=> GDP-4-dehydro-6-deoxy-D-mannose + H2O (R00888, EC 4.2.1.47). Catalysed by GDPmannose 4,6-dehydratase: gmd (GWR55_05710).
2) GDP-4-dehydro-6-deoxy-D-mannose <=> GDP-L-fucose. GDP-L-fucose + NADP+ <=> GDP-4-dehydro-6-deoxy-D-mannose + NADPH + H+ (R05692, EC 1.1.1.271). Catalysed by GDP-L-fucose synthase: GWR55_05705.

Reaction sequence 36 (genes listed for only part of it):
1) Acetyl-CoA + Oxaloacetate <=> Citrate. Reaction R00351 (GWR55_09200), as in step 1 of reaction sequence 8.
2) Citrate <=> Isocitrate. Reaction R01325 (GWR55_13380), as in step 2 of reaction sequence 8. Then: Reaction R01900 (GWR55_13380), as in step 2 of reaction sequence 8. Alternatively: Reaction R01324 (GWR55_13380), as in step 2 of reaction sequence 8.
3) Isocitrate <=> 2-Oxoglutarate. Reaction R01899 (GWR55_06030), as in step 3 of reaction sequence 8. Then: Reaction R00268 (GWR55_06030), as in step 3 of reaction sequence 8. Alternatively: Reaction R00267 (GWR55_06030), as in step 3 of reaction sequence 8. Alternatively: Reaction R00709 (GWR55_10605), as in step 3 of reaction sequence 8.
4) 2-Oxoglutarate + Enzyme N6-(lipoyl)lysine => [Dihydrolipoyllysine-residue succinyltransferase] S-succinyldihydrolipoyllysine. 2-Oxoglutarate + Thiamin diphosphate <=> 3-Carboxy-1-hydroxypropyl-ThPP + CO2 (R00621, EC 1.2.4.2). Catalysed by 2-oxoglutarate dehydrogenase E1 component: GWR55_08590. Then: 3-Carboxy-1-hydroxypropyl-ThPP + Enzyme N6-(lipoyl)lysine <=> [Dihydrolipoyllysine-residue succinyltransferase] S-succinyldihydrolipoyllysine + Thiamin diphosphate (R03316, EC 1.2.4.2). Catalysed by 2-oxoglutarate dehydrogenase E1 component: GWR55_08590. Alternatively: 2-Oxoglutarate + Enzyme N6-(lipoyl)lysine <=> [Dihydrolipoyllysine-residue succinyltransferase] S-succinyldihydrolipoyllysine + CO2 (R01700, EC 1.2.4.2). Catalysed by 2-oxoglutarate dehydrogenase E1 component: GWR55_08590.
5) [Dihydrolipoyllysine-residue succinyltransferase] S-succinyldihydrolipoyllysine => Succinyl-CoA + Enzyme N6-(dihydrolipoyl)lysine. Reaction R02570. No gene is listed for this step.
6) Enzyme N6-(dihydrolipoyl)lysine <=> Enzyme N6-(lipoyl)lysine. Enzyme N6-(dihydrolipoyl)lysine + NAD+ <=> Enzyme N6-(lipoyl)lysine + NADH + H+ (R07618, EC 1.8.1.4). Catalysed by dihydrolipoyl dehydrogenase: lpdA.
7) Succinyl-CoA <=> Succinate. ATP + Succinate + CoA <=> ADP + Orthophosphate + Succinyl-CoA (R00405, EC 6.2.1.5). Catalysed by succinyl-CoA synthetase alpha subunit: sucD (GWR55_11065); succinyl-CoA synthetase beta subunit: sucC (GWR55_11070).
8) Succinate <=> Fumarate. Quinone + Succinate <=> Hydroquinone + Fumarate (R02164, EC 1.3.5.1). Catalysed by succinate dehydrogenase flavoprotein subunit: sdhA (GWR55_05965); succinate dehydrogenase iron-sulfur subunit: sdhB (GWR55_05980); succinate dehydrogenase cytochrome b subunit: GWR55_05960.
9) Fumarate <=> (S)-Malate. (S)-Malate <=> Fumarate + H2O (R01082, EC 4.2.1.2). Catalysed by fumarate hydratase, class I: GWR55_10770.
10) (S)-Malate <=> Oxaloacetate. Reaction R00342 (mdh), as in step 2 of reaction sequence 34.

Reaction sequence 37 (genes listed for only part of it):
1) L-Aspartate <=> 4-Phospho-L-aspartate. Reaction R00480 (lysC), as in step 1 of reaction sequence 13.
2) 4-Phospho-L-aspartate <=> L-Aspartate 4-semialdehyde. Reaction R02291 (asd), as in step 2 of reaction sequence 13.
3) L-Aspartate 4-semialdehyde <=> (2S,4S)-4-Hydroxy-2,3,4,5-tetrahydrodipicolinate. L-Aspartate 4-semialdehyde + Pyruvate <=> (2S,4S)-4-Hydroxy-2,3,4,5-tetrahydrodipicolinate + H2O (R10147, EC 4.3.3.7). Catalysed by 4-hydroxy-tetrahydrodipicolinate synthase: GWR55_04420, GWR55_10185, GWR55_10640.
4) (2S,4S)-4-Hydroxy-2,3,4,5-tetrahydrodipicolinate <=> 2,3,4,5-Tetrahydrodipicolinate. 2,3,4,5-Tetrahydrodipicolinate + NAD+ + H2O <=> (2S,4S)-4-Hydroxy-2,3,4,5-tetrahydrodipicolinate + NADH + H+ (R04198, EC 1.17.1.8). Catalysed by 4-hydroxy-tetrahydrodipicolinate reductase: dapB (GWR55_10630). Alternatively: 2,3,4,5-Tetrahydrodipicolinate + NADP+ + H2O <=> (2S,4S)-4-Hydroxy-2,3,4,5-tetrahydrodipicolinate + NADPH + H+ (R04199, EC 1.17.1.8). Catalysed by 4-hydroxy-tetrahydrodipicolinate reductase: dapB.
5) 2,3,4,5-Tetrahydrodipicolinate <=> N-Succinyl-2-L-amino-6-oxoheptanedioate. Succinyl-CoA + 2,3,4,5-Tetrahydrodipicolinate + H2O <=> CoA + N-Succinyl-2-L-amino-6-oxoheptanedioate (R04365, EC 2.3.1.117). Catalysed by 2,3,4,5-tetrahydropyridine-2,6-dicarboxylate N-succinyltransferase: GWR55_10645.
6) N-Succinyl-2-L-amino-6-oxoheptanedioate <=> N-Succinyl-LL-2,6-diaminoheptanedioate. N-Succinyl-LL-2,6-diaminoheptanedioate + 2-Oxoglutarate <=> N-Succinyl-2-L-amino-6-oxoheptanedioate + L-Glutamate (R04475, EC 2.6.1.17). Catalysed by acetylornithine/N-succinyldiaminopimelate aminotransferase: GWR55_04790.
7) N-Succinyl-LL-2,6-diaminoheptanedioate <=> LL-2,6-Diaminoheptanedioate. Reaction R02734. No gene is listed for this step.
8) LL-2,6-Diaminoheptanedioate <=> meso-2,6-Diaminoheptanedioate (R02735, EC 5.1.1.7). Catalysed by diaminopimelate epimerase: dapF (GWR55_17705).
9) meso-2,6-Diaminoheptanedioate <=> L-Lysine. meso-2,6-Diaminoheptanedioate <=> L-Lysine + CO2 (R00451, EC 4.1.1.20). Catalysed by diaminopimelate decarboxylase: lysA (GWR55_04485).

Reaction sequence 38 (genes listed for only part of it):
1) L-Glutamate <=> L-Glutamyl-tRNA(Glu). tRNA(Glu) + L-Glutamate + ATP <=> L-Glutamyl-tRNA(Glu) + Diphosphate + AMP (R05578, EC 6.1.1.17). Catalysed by glutamyl-tRNA synthetase: GWR55_04510.
2) L-Glutamyl-tRNA(Glu) <=> (S)-4-Amino-5-oxopentanoate. L-Glutamyl-tRNA(Glu) + NADPH + H+ <=> (S)-4-Amino-5-oxopentanoate + tRNA(Glu) + NADP+ (R04109, EC 1.2.1.70). Catalysed by glutamyl-tRNA reductase: GWR55_04060.
3) (S)-4-Amino-5-oxopentanoate <=> 5-Aminolevulinate. 5-Aminolevulinate <=> (S)-4-Amino-5-oxopentanoate (R02272, EC 5.4.3.8). Catalysed by glutamate-1-semialdehyde 2,1-aminomutase: hemL (GWR55_14975).
4) 5-Aminolevulinate <=> Porphobilinogen. 2 5-Aminolevulinate <=> Porphobilinogen + 2 H2O (R00036, EC 4.2.1.24). Catalysed by porphobilinogen synthase: hemB (GWR55_14105).
5) Porphobilinogen <=> Hydroxymethylbilane. 4 Porphobilinogen + H2O <=> Hydroxymethylbilane + 4 Ammonia (R00084, EC 2.5.1.61). Catalysed by hydroxymethylbilane synthase: hemC (GWR55_04070).
6) Hydroxymethylbilane <=> Uroporphyrinogen III. Hydroxymethylbilane <=> Uroporphyrinogen III + H2O (R03165, EC 4.2.1.75). Catalysed by uroporphyrinogen-III synthase: GWR55_03165, GWR55_04095, GWR55_09370.
7) Uroporphyrinogen III <=> Coproporphyrinogen III. Uroporphyrinogen III <=> Coproporphyrinogen III + 4 CO2 (R03197, EC 4.1.1.37). Catalysed by uroporphyrinogen decarboxylase: hemE (GWR55_15835).
8) Coproporphyrinogen III <=> Protoporphyrinogen IX. Reaction R03220 or R06895. No gene is listed for this step.
9) Protoporphyrinogen IX <=> Protoporphyrin. Protoporphyrinogen IX + 3 Oxygen <=> Protoporphyrin + 3 Hydrogen peroxide (R03222, EC 1.3.3.4). Catalysed by protoporphyrinogen/coproporphyrinogen III oxidase: hemG (GWR55_15825).
10) Protoporphyrin <=> Heme. Protoporphyrin + Fe2+ <=> Heme + 2 H+ (R00310, EC 4.98.1.1). Catalysed by protoporphyrin/coproporphyrin ferrochelatase: GWR55_15830.

Reaction sequence 39 (genes listed for only part of it):
1) GTP <=> 2,5-Diamino-6-(5-phospho-D-ribosylamino)pyrimidin-4(3H)-one. GTP + 4 H2O <=> Formate + 2,5-Diamino-6-(5-phospho-D-ribosylamino)pyrimidin-4(3H)-one + 2 Orthophosphate (R00425, EC 3.5.4.25). Catalysed by GTP cyclohydrolase II: ribA (GWR55_01495); 3,4-dihydroxy 2-butanone 4-phosphate synthase / GTP cyclohydrolase II: ribB (GWR55_05545).
2) 2,5-Diamino-6-(5-phospho-D-ribosylamino)pyrimidin-4(3H)-one <=> 5-Amino-6-(5'-phosphoribosylamino)uracil. 2,5-Diamino-6-(5-phospho-D-ribosylamino)pyrimidin-4(3H)-one + H2O <=> 5-Amino-6-(5'-phosphoribosylamino)uracil + Ammonia (R03459, EC 3.5.4.26). Catalysed by diaminohydroxyphosphoribosylaminopyrimidine deaminase / 5-amino-6-(5-phosphoribosylamino)uracil reductase: ribD (GWR55_09145).
3) 5-Amino-6-(5'-phosphoribosylamino)uracil <=> 5-Amino-6-(5'-phospho-D-ribitylamino)uracil. 5-Amino-6-(5'-phospho-D-ribitylamino)uracil + NADP+ <=> 5-Amino-6-(5'-phosphoribosylamino)uracil + NADPH + H+ (R03458, EC 1.1.1.193). Catalysed by diaminohydroxyphosphoribosylaminopyrimidine deaminase / 5-amino-6-(5-phosphoribosylamino)uracil reductase: ribD.
4) 5-Amino-6-(5'-phospho-D-ribitylamino)uracil <=> 5-Amino-6-(1-D-ribitylamino)uracil. Reaction R07280. No gene is listed for this step.
5) New starting compound: D-Ribulose 5-phosphate <=> L-3,4-Dihydroxybutan-2-one 4-phosphate. D-Ribulose 5-phosphate <=> L-3,4-Dihydroxybutan-2-one 4-phosphate + Formate (R07281, EC 4.1.99.12). Catalysed by 3,4-dihydroxy 2-butanone 4-phosphate synthase / GTP cyclohydrolase II: ribB.
6) 5-Amino-6-(1-D-ribitylamino)uracil + L-3,4-Dihydroxybutan-2-one 4-phosphate <=> 6,7-Dimethyl-8-(D-ribityl)lumazine. 5-Amino-6-(1-D-ribitylamino)uracil + L-3,4-Dihydroxybutan-2-one 4-phosphate <=> 6,7-Dimethyl-8-(D-ribityl)lumazine + 2 H2O + Orthophosphate (R04457, EC 2.5.1.78). Catalysed by 6,7-dimethyl-8-ribityllumazine synthase: GWR55_18440.
7) 6,7-Dimethyl-8-(D-ribityl)lumazine <=> Riboflavin. 2 6,7-Dimethyl-8-(D-ribityl)lumazine <=> Riboflavin + 5-Amino-6-(1-D-ribitylamino)uracil (R00066, EC 2.5.1.9). Catalysed by riboflavin synthase: GWR55_09155.
8) Riboflavin <=> FMN. ATP + Riboflavin <=> ADP + FMN (R00549, EC 2.7.1.26). Catalysed by riboflavin kinase / FMN adenylyltransferase: ribF (GWR55_17660).
9) FMN <=> FAD. ATP + FMN <=> Diphosphate + FAD (R00161, EC 2.7.7.2). Catalysed by riboflavin kinase / FMN adenylyltransferase: ribF.

Reaction sequence 40 (genes listed for only part of it):
1) 5-Phospho-alpha-D-ribose 1-diphosphate <=> 1-(5-Phospho-D-ribosyl)-ATP. 1-(5-Phospho-D-ribosyl)-ATP + Diphosphate <=> ATP + 5-Phospho-alpha-D-ribose 1-diphosphate (R01071, EC 2.4.2.17). Catalysed by ATP phosphoribosyltransferase: GWR55_09530.
2) 1-(5-Phospho-D-ribosyl)-ATP <=> Phosphoribosyl-AMP. Reaction R04035. No gene is listed for this step.
3) Phosphoribosyl-AMP <=> 5-(5-Phospho-D-ribosylaminoformimino)-1-(5-phosphoribosyl)-imidazole-4-carboxamide. Phosphoribosyl-AMP + H2O <=> 5-(5-Phospho-D-ribosylaminoformimino)-1-(5-phosphoribosyl)-imidazole-4-carboxamide (R04037, EC 3.5.4.19). Catalysed by phosphoribosyl-AMP cyclohydrolase: hisI (GWR55_09525).
4) 5-(5-Phospho-D-ribosylaminoformimino)-1-(5-phosphoribosyl)-imidazole-4-carboxamide <=> N-(5'-Phospho-D-1'-ribulosylformimino)-5-amino-1-(5''-phospho-D-ribosyl)-4-imidazolecarboxamide (R04640, EC 5.3.1.16). Catalysed by phosphoribosylformimino-5-aminoimidazole carboxamide ribotide isomerase: GWR55_09575.
5) N-(5'-Phospho-D-1'-ribulosylformimino)-5-amino-1-(5''-phospho-D-ribosyl)-4-imidazolecarboxamide <=> D-erythro-1-(Imidazol-4-yl)glycerol 3-phosphate. N-(5'-Phospho-D-1'-ribulosylformimino)-5-amino-1-(5''-phospho-D-ribosyl)-4-imidazolecarboxamide + L-Glutamine <=> D-erythro-1-(Imidazol-4-yl)glycerol 3-phosphate + 1-(5'-Phosphoribosyl)-5-amino-4-imidazolecarboxamide + L-Glutamate (R04558, EC 4.3.2.10). Catalysed by imidazole glycerol-phosphate synthase subunit HisF: hisF (GWR55_09565); imidazole glycerol-phosphate synthase subunit HisH: hisH (GWR55_09555).
6) D-erythro-1-(Imidazol-4-yl)glycerol 3-phosphate <=> 3-(Imidazol-4-yl)-2-oxopropyl phosphate. D-erythro-1-(Imidazol-4-yl)glycerol 3-phosphate <=> 3-(Imidazol-4-yl)-2-oxopropyl phosphate + H2O (R03457, EC 4.2.1.19). Catalysed by imidazoleglycerol-phosphate dehydratase: hisB (GWR55_09545).
7) 3-(Imidazol-4-yl)-2-oxopropyl phosphate <=> L-Histidinol phosphate. L-Histidinol phosphate + 2-Oxoglutarate <=> 3-(Imidazol-4-yl)-2-oxopropyl phosphate + L-Glutamate (R03243, EC 2.6.1.9). Catalysed by histidinol-phosphate aminotransferase: hisC (GWR55_09540).
8) L-Histidinol phosphate <=> L-Histidinol. Reaction R03013. No gene is listed for this step.
9) L-Histidinol <=> L-Histidinal. L-Histidinol + NAD+ <=> L-Histidinal + NADH + H+ (R03012, EC 1.1.1.23). Catalysed by histidinol dehydrogenase: hisD (GWR55_09535).
10) L-Histidinal <=> L-Histidine. L-Histidinal + H2O + NAD+ <=> L-Histidine + NADH + H+ (R01163, EC 1.1.1.23). Catalysed by histidinol dehydrogenase: hisD.

Reaction sequence 41 (genes listed for only part of it):
1) UDP-N-acetyl-alpha-D-glucosamine <=> UDP-3-O-(3-hydroxytetradecanoyl)-N-acetylglucosamine. (3R)-3-Hydroxytetradecanoyl-[acyl-carrier protein] + UDP-N-acetyl-alpha-D-glucosamine <=> Acyl-carrier protein + UDP-3-O-(3-hydroxytetradecanoyl)-N-acetylglucosamine (R04567, EC 2.3.1.129). Catalysed by UDP-N-acetylglucosamine acyltransferase: lpxA (GWR55_11735).
2) UDP-3-O-(3-hydroxytetradecanoyl)-N-acetylglucosamine <=> UDP-3-O-(3-hydroxytetradecanoyl)-D-glucosamine. UDP-3-O-(3-hydroxytetradecanoyl)-N-acetylglucosamine + H2O <=> UDP-3-O-(3-hydroxytetradecanoyl)-D-glucosamine + Acetate (R04587, EC 3.5.1.108). Catalysed by UDP-3-O-[3-hydroxymyristoyl] N-acetylglucosamine deacetylase: GWR55_13480.
3) UDP-3-O-(3-hydroxytetradecanoyl)-D-glucosamine <=> UDP-2,3-bis(3-hydroxytetradecanoyl)glucosamine. UDP-3-O-(3-hydroxytetradecanoyl)-D-glucosamine + (3R)-3-Hydroxytetradecanoyl-[acyl-carrier protein] <=> UDP-2,3-bis(3-hydroxytetradecanoyl)glucosamine + Acyl-carrier protein (R04550, EC 2.3.1.191). Catalysed by UDP-3-O-[3-hydroxymyristoyl] glucosamine N-acyltransferase: GWR55_02020, lpxD (GWR55_05415).
4) UDP-2,3-bis(3-hydroxytetradecanoyl)glucosamine <=> Lipid X. UDP-2,3-bis(3-hydroxytetradecanoyl)glucosamine + H2O <=> UMP + Lipid X (R04549, EC 3.6.1.54). Catalysed by UDP-2,3-diacylglucosamine hydrolase: GWR55_11745.
5) UDP-2,3-bis(3-hydroxytetradecanoyl)glucosamine + Lipid X <=> Lipid A disaccharide. UDP-2,3-bis(3-hydroxytetradecanoyl)glucosamine + Lipid X <=> UDP + Lipid A disaccharide (R04606, EC 2.4.1.182). Catalysed by lipid-A-disaccharide synthase: lpxB (GWR55_11890).
6) Lipid A disaccharide <=> 2,3,2'3'-Tetrakis(3-hydroxytetradecanoyl)-D-glucosaminyl-1,6-beta-D-glucosamine 1,4'-bisphosphate. ATP + Lipid A disaccharide <=> ADP + 2,3,2'3'-Tetrakis(3-hydroxytetradecanoyl)-D-glucosaminyl-1,6-beta-D-glucosamine 1,4'-bisphosphate (R04657, EC 2.7.1.130). Catalysed by tetraacyldisaccharide 4'-kinase: lpxK (GWR55_18360).
7) 2,3,2'3'-Tetrakis(3-hydroxytetradecanoyl)-D-glucosaminyl-1,6-beta-D-glucosamine 1,4'-bisphosphate <=> 3-Deoxy-D-manno-octulosonyl-lipid IV(A). 2,3,2'3'-Tetrakis(3-hydroxytetradecanoyl)-D-glucosaminyl-1,6-beta-D-glucosamine 1,4'-bisphosphate + CMP-3-deoxy-D-manno-octulosonate <=> 3-Deoxy-D-manno-octulosonyl-lipid IV(A) + CMP (R04658, EC 2.4.99.12). Catalysed by 3-deoxy-D-manno-octulosonic-acid transferase: GWR55_18365.
8) 3-Deoxy-D-manno-octulosonyl-lipid IV(A) <=> KDO2-lipid IVA. 3-Deoxy-D-manno-octulosonyl-lipid IV(A) + CMP-3-deoxy-D-manno-octulosonate <=> KDO2-lipid IVA + CMP (R05074, EC 2.4.99.13). Catalysed by 3-deoxy-D-manno-octulosonic-acid transferase: GWR55_18365.
9) KDO2-lipid IVA <=> Lauroyl-KDO2-lipid IV(A). Reaction R05146. No gene is listed for this step.
10) Lauroyl-KDO2-lipid IV(A) <=> KDO2-lipid A. Reaction R05075. No gene is listed for this step.

Reaction sequence 42:
1) D-Glyceraldehyde 3-phosphate + Pyruvate <=> 1-Deoxy-D-xylulose 5-phosphate. Pyruvate + D-Glyceraldehyde 3-phosphate <=> 1-Deoxy-D-xylulose 5-phosphate + CO2 (R05636, EC 2.2.1.7). Catalysed by 1-deoxy-D-xylulose-5-phosphate synthase: dxs (GWR55_08830).

The pathway described above: Metabolic pathways - Edaphobacter sp. 12200R-103
KEGG pathway eda01100
